SRR9206431.asm1 (Gibbons-Lab/2021_microbiome_course_data): Mannan Metabolism
Organism: an organism or community that the file does not name
3 reactions and 1 gene.
The model file names no subsystems; reactions are grouped by the subsystem or pathway that their identifiers have in BiGG, VMH, KEGG or MetaCyc, so a group may be only a fragment of its pathway.

1. Mannase (MANA3)
   H2O + Mannotetraose => D-Mannose + Mannotriose (beta-1,4)  (cytosol)
   Genes: k141_66_157

2. Mannase (MANA2)
   H2O + Mannotriose (beta-1,4) => D-Mannose + Mannobiose (beta-1,4)  (cytosol)
   Genes: k141_66_157

3. Mannase (MANA1)
   H2O + Mannobiose (beta-1,4) => 2 D-Mannose  (cytosol)
   Genes: k141_66_157